Fructose and mannose metabolism in Schaalia cardiffensis F0333
Subsystem of 888050.3 (emmamglass/ProbioticsAndWomensHealth), a genome-scale metabolic model of Schaalia cardiffensis F0333. It holds 11 reactions and 13 genes.
The model file names no subsystems; reactions are grouped by the subsystem or pathway that their identifiers have in BiGG, VMH, KEGG or MetaCyc, so a group may be only a fragment of its pathway.
The model names genes by KEGG entries, such as marf:CJ739_2575. These are probably homologs, not this organism's own genes.

- Levan + H2O <-> D-Fructose in the cytosol. beta-D-Fructan fructohydrolase (EC 3.2.1.80), encoded by marf:CJ739_2575.
- ATP + D-Fructose <-> ADP + H+ + 6-O-phosphonato-beta-D-fructofuranose in the cytosol. ATP:D-fructose 6-phosphotransferase (EC 2.7.1.1, 2.7.1.4), encoded by amy:ADJ76_01110.
- PPi + 6-O-phosphonato-beta-D-fructofuranose <-> 1,6-di-O-phosphonato-beta-D-fructofuranose + Phosphate + H+ in the cytosol. Diphosphate:Beta-D-Fructose-6-Phosphate 1-Phosphotransferase (EC 2.7.1.90), encoded by tez:BKM78_10280 or amy:ADJ76_03840.
- D-Mannose1-phosphate <-> D-mannose-6-phosphate in the cytosol. D-Mannose 6-phosphate 1,6-phosphomutase (EC 5.4.2.8), encoded by air:NCTC12972_01240.
- L-Rhamnulose + ATP <-> L-Rhamnulose 1-phosphate + ADP + H+ in the cytosol. ATP:L-rhamnulose 1-phosphotransferase (EC 2.7.1.5), encoded by soo:FBF35_02235.
- D-Allose 6-phosphate <-> Allulose 6-phosphate in the cytosol. D-Allose-6-Phosphate Aldose-Ketose-Isomerase (EC 5.3.1.-), encoded by taz:TREAZ_2070 or soo:FBF35_03355.
- D-fructose-1-phosphate <-> D-Glyceraldehyde + Glycerone-phosphate in the cytosol. D-Fructose 1-phosphate D-glyceraldehyde-3-phosphate-lyase (EC 4.1.2.13), encoded by actt:DDD63_10415.
- D-Mannitol + Protein N-pros-phosphohistidine <-> 1-O-phosphonato-D-mannitol + Protein histidine in the cytosol. Protein-N(pai)-phosphohistidine:sugar N(pai)-phosphotransferase (EC 2.7.1.69), encoded by dat:HRM2_08670.
- L-Sorbose 1P + NADPH + H+ <-> NADP + D-mannitol-1-phosphate in the cytosol. rxn02313 (EC 1.1.1.-), encoded by soo:FBF35_02280.
- D-mannitol-1-phosphate + NAD <-> NADH + H+ + D-fructose-6-phosphate in the cytosol. D-sorbitol-6-phosphate:NAD 2-oxidoreductase (EC 1.1.1.140), encoded by ppc:HMPREF9154_0648.
- L-Fucose <-> L-Fuculose in the cytosol. L-Fucose Aldose-Ketose-Isomerase (EC 5.3.1.25, 5.3.1.3), encoded by amy:ADJ76_05940.